One subsystem of SRR9220474.asm1 (Gibbons-Lab/2021_microbiome_course_data), a genome-scale metabolic model of an organism or community that the file does not name: 19 reactions and 15 genes.
The model file names no subsystems; reactions are grouped by the subsystem or pathway that their identifiers have in BiGG, VMH, KEGG or MetaCyc, so a group may be only a fragment of its pathway.

- 2 Isobutyryl-CoA + O2 -> 2 2-Methylprop-2-enoyl-CoA + 2 H2O in the cytosol. Acyl CoA dehydrogenase  isobutyryl CoA (EC 1.3.99.2), no gene assigned.
- (R)-2,3-Dihydroxy-3-methylbutanoate -> 3-Methyl-2-oxobutanoate + H2O in the cytosol. Dihydroxy-acid dehydratase (2,3-dihydroxy-3-methylbutanoate) (EC 4.2.1.9), encoded by k141_26_244.
- 3-Methyl-2-oxobutanoate + Acetyl-CoA + H2O -> 3-Carboxy-3-hydroxy-4-methylpentanoate + Coenzyme A + H+ in the cytosol. 2-isopropylmalate synthase (EC 2.3.3.13), encoded by k141_9_78.
- 2-Isopropylmaleate + H2O <-> 3-Carboxy-3-hydroxy-4-methylpentanoate in the cytosol. 2-isopropylmalate hydratase (EC 4.2.1.33), encoded by k141_21_25 or k141_21_26 or (k141_21_25 and k141_21_26).
- 2-Oxoglutarate + L-Valine <-> 3-Methyl-2-oxobutanoate + L-Glutamate in the cytosol. Valine transaminase (EC 2.6.1.42, 2.6.1.6), encoded by k141_26_17.
- 3-Methyl-2-oxobutanoate + L-Alanine <-> Pyruvate + L-Valine in the cytosol. Valine-pyruvate aminotransferase (EC 2.6.1.66), encoded by k141_10_8.
- 2-Oxobutanoate + H+ + Pyruvate -> (S)-2-Aceto-2-hydroxybutanoate + CO2 in the cytosol. 2-aceto-2-hydroxybutanoate synthase (EC 2.2.1.6), encoded by k141_21_62 or k141_21_63 or (k141_21_62 and k141_21_63).
- (S)-2-Aceto-2-hydroxybutanoate + H+ + Nicotinamide adenine dinucleotide phosphate - reduced <-> (R)-2,3-Dihydroxy-3-methylpentanoate + Nicotinamide adenine dinucleotide phosphate in the cytosol. Ketol-acid reductoisomerase (2-Acetolactate) (EC 1.1.1.86), encoded by k141_7_74 or k141_7_75.
- (R)-2,3-Dihydroxy-3-methylpentanoate -> (S)-3-Methyl-2-oxopentanoate + H2O in the cytosol. Dihydroxy-acid dehydratase (2,3-dihydroxy-3-methylpentanoate) (EC 4.2.1.9), encoded by k141_26_244.
- 2-Oxoglutarate + L-Isoleucine <-> (S)-3-Methyl-2-oxopentanoate + L-Glutamate in the cytosol. Isoleucine transaminase (EC 2.6.1.42), encoded by k141_26_17.
- 2-Oxoglutarate + L-Leucine <-> 4-Methyl-2-oxopentanoate + L-Glutamate in the cytosol. Leucine transaminase (EC 2.6.1.42, 2.6.1.6, 2.6.1.67), encoded by k141_26_17.
- H+ + 2 Pyruvate -> (S)-2-Acetolactate + CO2 in the cytosol. Acetolactate synthase (EC 2.2.1.6), encoded by k141_21_62 or k141_21_63 or (k141_21_62 and k141_21_63).
- (R)-2,3-Dihydroxy-3-methylbutanoate + Nicotinamide adenine dinucleotide phosphate <-> (S)-2-Acetolactate + H+ + Nicotinamide adenine dinucleotide phosphate - reduced in the cytosol. Ketol-acid reductoisomerase (2,3-dihydroxy-3-methylbutanoate) (EC 1.1.1.383, 1.1.1.86), encoded by k141_7_74 or k141_7_75.
- 2 methylbutyraldehyde + Nicotinamide adenine dinucleotide - reduced <-> H+ + Isobutanol + Nicotinamide adenine dinucleotide in the cytosol. IBHH, encoded by k141_21_170 or k141_21_257.
- 3-Carboxy-2-hydroxy-4-methylpentanoate + Nicotinamide adenine dinucleotide -> 3-Carboxy-4-methyl-2-oxopentanoate + H+ + Nicotinamide adenine dinucleotide - reduced in the cytosol. 3-isopropylmalate dehydrogenase (EC 1.1.1.85), encoded by k141_3_11.
- 3-Carboxy-4-methyl-2-oxopentanoate + H+ -> 4-Methyl-2-oxopentanoate + CO2 in the cytosol. 2-Oxo-4-methyl-3-carboxypentanoate decarboxylation (EC 1.1.1.85), encoded by k141_3_11 (can also be spontaneous).
- 3-Carboxy-2-hydroxy-4-methylpentanoate <-> 2-Isopropylmaleate + H2O in the cytosol. 3-isopropylmalate dehydratase (EC 4.2.1.33), encoded by k141_21_25 or k141_21_26 or (k141_21_25 and k141_21_26).
- L-Threonine -> 2-Oxobutanoate + Ammonium in the cytosol. L-threonine deaminase (EC 4.3.1.19), encoded by k141_21_62 or k141_21_63 or k141_26_119 or k141_8_4.
- 2-Oxobutanoate + Hydroxy ethyl Thiamin diphosphate -> (S)-2-Aceto-2-hydroxybutanoate + Thiamine diphosphate in the cytosol. Isoleucine biosynthesi step i, encoded by k141_21_63 or (k141_21_62 and k141_21_63).

Genes: k141_21_62, k141_21_63, k141_26_244, k141_21_170, k141_21_257, k141_26_17, k141_3_11, k141_21_25, k141_21_26, k141_9_78, k141_7_74, k141_7_75, k141_26_119, k141_8_4, k141_10_8

Subsystem: Valine, leucine, and isoleucine metabolism